A KEGG organism pathway
Organism: Mycoplasmopsis californica HAZ160_1 (Prokaryotes > Bacteria > Mycoplasmatota > Mycoplasmopsis)
Derived from the reference map by orthology, which does not show that the pathway is active here.
Only part of this genome's gene assignments is listed here.

[Reaction sequence 1]
(1) Pyruvate + Thiamin diphosphate => 2-(alpha-Hydroxyethyl)thiamine diphosphate. Pyruvate + Thiamin diphosphate <=> 2-(alpha-Hydroxyethyl)thiamine diphosphate + CO2 (R00014, EC 1.2.4.1). Catalysed by pyruvate dehydrogenase E1 component subunit alpha: acoA (MCAL160_0140); pyruvate dehydrogenase E1 component subunit beta: acoB (MCAL160_0142).
(2) 2-(alpha-Hydroxyethyl)thiamine diphosphate + Enzyme N6-(lipoyl)lysine <=> [Dihydrolipoyllysine-residue acetyltransferase] S-acetyldihydrolipoyllysine + Thiamin diphosphate (R03270, EC 1.2.4.1). Catalysed by pyruvate dehydrogenase E1 component subunit alpha: acoA; pyruvate dehydrogenase E1 component subunit beta: acoB.
(3) [Dihydrolipoyllysine-residue acetyltransferase] S-acetyldihydrolipoyllysine <=> Acetyl-CoA + Enzyme N6-(dihydrolipoyl)lysine. Acetyl-CoA + Enzyme N6-(dihydrolipoyl)lysine <=> CoA + [Dihydrolipoyllysine-residue acetyltransferase] S-acetyldihydrolipoyllysine (R02569, EC 2.3.1.12). Catalysed by pyruvate dehydrogenase E2 component (dihydrolipoyllysine-residue acetyltransferase): aceF (MCAL160_1018).
  Alternative to steps 1-3: Pyruvate => Acetyl-CoA. Pyruvate + CoA + NAD+ <=> Acetyl-CoA + CO2 + NADH + H+ (R00209, EC 1.2.1.104). Catalysed by pyruvate dehydrogenase E1 component subunit alpha: acoA; pyruvate dehydrogenase E1 component subunit beta: acoB; dihydrolipoyl dehydrogenase: lpd (MCAL160_0691), lpd (MCAL160_1028); pyruvate dehydrogenase E2 component (dihydrolipoyllysine-residue acetyltransferase): aceF.
(4) Enzyme N6-(dihydrolipoyl)lysine <=> Enzyme N6-(lipoyl)lysine. Enzyme N6-(dihydrolipoyl)lysine + NAD+ <=> Enzyme N6-(lipoyl)lysine + NADH + H+ (R07618, EC 1.8.1.4). Catalysed by dihydrolipoyl dehydrogenase: lpd.

The pathway described above: Citrate cycle (TCA cycle) - Mycoplasmopsis californica HAZ160_1
KEGG pathway mcm00020
Class: Metabolism > Carbohydrate metabolism

[Modules complete in this genome]
  Pyruvate oxidation, pyruvate => acetyl-CoA (M00307)
